Path2Models BMID000000140761: Novobiocin biosynthesis
Organism: Prochlorococcus marinus (strain MIT 9303)
1 reaction and 2 genes.
The model assigns no subsystems; reactions are grouped by the KEGG pathway of their KEGG reaction, so a group may be only a fragment of its pathway. Arrows are two-way because the pipeline did not curate directions.

reaction | equation | compartment | EC | gene rule | PMID
L-tyrosine:2-oxoglutarate aminotransferase | 2-oxoglutarate + L-tyrosine zwitterion ⇌ 3-(4-hydroxyphenyl)pyruvate + L-glutamate | intracellular | 2.6.1.1, 2.6.1.5, 2.6.1.57, 2.6.1.9 | P9303_14321 or P9303_27461 | -